Biosynthesis of cofactors - Kluyvera cryocrescens (part 2 of 2)
KEGG pathway kcy01240
Organism: Kluyvera cryocrescens (Prokaryotes > Bacteria > Enterobacteria > Kluyvera)
Derived from the reference map by orthology, which does not show that the pathway is active here.

## De novo pyrimidine biosynthesis, glutamine (+ PRPP) => UMP (module M00051, complete in this genome)
1. L-Glutamine => Carbamoyl phosphate. 2 ATP + L-Glutamine + HCO3- + H2O <=> 2 ADP + Orthophosphate + L-Glutamate + Carbamoyl phosphate (R00575, EC 6.3.5.5). Catalysed by carbamoyl-phosphate synthase large subunit: carB (RIN60_19270); carbamoyl-phosphate synthase small subunit: carA (RIN60_19275).
2. Carbamoyl phosphate => N-Carbamoyl-L-aspartate. Carbamoyl phosphate + L-Aspartate <=> Orthophosphate + N-Carbamoyl-L-aspartate (R01397, EC 2.1.3.2). Catalysed by aspartate carbamoyltransferase catalytic subunit: pyrB (RIN60_20065); aspartate carbamoyltransferase regulatory subunit: pyrI (RIN60_20070).
3. N-Carbamoyl-L-aspartate => (S)-Dihydroorotate. (S)-Dihydroorotate + H2O <=> N-Carbamoyl-L-aspartate (R01993, EC 3.5.2.3). Catalysed by dihydroorotase: pyrC (RIN60_13890), RIN60_20130.
4. (S)-Dihydroorotate => Orotate. (S)-Dihydroorotate + Quinone <=> Orotate + Hydroquinone (R01868, EC 1.3.5.2). Catalysed by dihydroorotate dehydrogenase: pyrD (RIN60_15115).
5. Orotate + 5-Phospho-alpha-D-ribose 1-diphosphate => Orotidine 5'-phosphate. Orotidine 5'-phosphate + Diphosphate <=> Orotate + 5-Phospho-alpha-D-ribose 1-diphosphate (R01870, EC 2.4.2.10). Catalysed by orotate phosphoribosyltransferase: pyrE (RIN60_00760).
6. Orotidine 5'-phosphate => UMP. Orotidine 5'-phosphate <=> UMP + CO2 (R00965, EC 4.1.1.23). Catalysed by orotidine-5'-phosphate decarboxylase: pyrF (RIN60_12870).

## Pyrimidine ribonucleotide biosynthesis, UMP => UDP/UTP,CDP/CTP (module M00052, complete in this genome)
1. UMP <=> UDP. ATP + UMP <=> ADP + UDP (R00158, EC 2.7.4.22). Catalysed by uridylate kinase: pyrH (RIN60_18570).
2. UDP <=> UTP. ATP + UDP <=> ADP + UTP (R00156, EC 2.7.4.6). Catalysed by nucleoside-diphosphate kinase: ndk (RIN60_06330).
3. UTP => CTP. ATP + UTP + Ammonia <=> ADP + Orthophosphate + CTP (R00571, EC 6.3.4.2). Catalysed by CTP synthase: pyrG (RIN60_04730). Alternatively: ATP + UTP + L-Glutamine + H2O <=> ADP + Orthophosphate + CTP + L-Glutamate (R00573, EC 6.3.4.2). Catalysed by CTP synthase: pyrG.
4. CTP <=> CDP. ATP + CDP <=> ADP + CTP (R00570, EC 2.7.4.6). Catalysed by nucleoside-diphosphate kinase: ndk.

## Pantothenate biosynthesis, valine/L-aspartate => pantothenate (module M00119, complete in this genome)
1. L-Valine <=> 3-Methyl-2-oxobutanoic acid. L-Valine + 2-Oxoglutarate <=> 3-Methyl-2-oxobutanoic acid + L-Glutamate (R01214, EC 2.6.1.42). Catalysed by branched-chain amino acid aminotransferase: RIN60_21990.
2. 3-Methyl-2-oxobutanoic acid => 2-Dehydropantoate. 5,10-Methylenetetrahydrofolate + 3-Methyl-2-oxobutanoic acid + H2O <=> Tetrahydrofolate + 2-Dehydropantoate (R01226, EC 2.1.2.11). Catalysed by 3-methyl-2-oxobutanoate hydroxymethyltransferase: panB (RIN60_18735).
3. 2-Dehydropantoate => (R)-Pantoate. (R)-Pantoate + NADP+ <=> 2-Dehydropantoate + NADPH + H+ (R02472, EC 1.1.1.169). Catalysed by 2-dehydropantoate 2-reductase: panE (RIN60_17590).
4. New starting compound: L-Aspartate => beta-Alanine. L-Aspartate <=> beta-Alanine + CO2 (R00489, EC 4.1.1.11). Catalysed by aspartate 1-decarboxylase: panD (RIN60_18745).
5. (R)-Pantoate + beta-Alanine => Pantothenate. ATP + (R)-Pantoate + beta-Alanine <=> AMP + Diphosphate + Pantothenate (R02473, EC 6.3.2.1). Catalysed by pantoate--beta-alanine ligase: panC (RIN60_18740).

## Coenzyme A biosynthesis, pantothenate => CoA (module M00120, complete in this genome)
1. Pantothenate => D-4'-Phosphopantothenate. ATP + Pantothenate <=> ADP + D-4'-Phosphopantothenate (R03018, EC 2.7.1.33). Catalysed by type I pantothenate kinase: coaA (RIN60_21510).
2. D-4'-Phosphopantothenate => (R)-4'-Phosphopantothenoyl-L-cysteine. CTP + D-4'-Phosphopantothenate + L-Cysteine <=> CMP + Diphosphate + (R)-4'-Phosphopantothenoyl-L-cysteine (R04231, EC 6.3.2.5). Catalysed by phosphopantothenoylcysteine decarboxylase / phosphopantothenate---cysteine ligase: coaBC (RIN60_00775).
3. (R)-4'-Phosphopantothenoyl-L-cysteine => Pantetheine 4'-phosphate. (R)-4'-Phosphopantothenoyl-L-cysteine <=> Pantetheine 4'-phosphate + CO2 (R03269, EC 4.1.1.36). Catalysed by phosphopantothenoylcysteine decarboxylase / phosphopantothenate---cysteine ligase: coaBC.
4. Pantetheine 4'-phosphate => Dephospho-CoA. ATP + Pantetheine 4'-phosphate <=> Diphosphate + Dephospho-CoA (R03035, EC 2.7.7.3). Catalysed by pantetheine-phosphate adenylyltransferase: coaD (RIN60_00800).
5. Dephospho-CoA => CoA. ATP + Dephospho-CoA <=> ADP + CoA (R00130, EC 2.7.1.24). Catalysed by dephospho-CoA kinase: coaE (RIN60_18920).

## Biotin biosynthesis, pimeloyl-ACP/CoA => biotin (module M00123, complete in this genome)
1. Pimeloyl-[acyl-carrier protein] => 8-Amino-7-oxononanoate. Pimeloyl-[acyl-carrier protein] + L-Alanine <=> 8-Amino-7-oxononanoate + Acyl-carrier protein + CO2 (R10124, EC 2.3.1.47). Catalysed by 8-amino-7-oxononanoate synthase: bioF (RIN60_16055).
2. New starting compound: Pimeloyl-CoA => 8-Amino-7-oxononanoate. Pimeloyl-CoA + L-Alanine <=> 8-Amino-7-oxononanoate + CoA + CO2 (R03210, EC 2.3.1.47). Catalysed by 8-amino-7-oxononanoate synthase: bioF.
3. 8-Amino-7-oxononanoate => 7,8-Diaminononanoate. S-Adenosyl-L-methionine + 8-Amino-7-oxononanoate <=> S-Adenosyl-4-methylthio-2-oxobutanoate + 7,8-Diaminononanoate (R03231, EC 2.6.1.62). Catalysed by adenosylmethionine---8-amino-7-oxononanoate aminotransferase: bioA (RIN60_16065).
4. 7,8-Diaminononanoate => Dethiobiotin. ATP + 7,8-Diaminononanoate + CO2 <=> ADP + Orthophosphate + Dethiobiotin (R03182, EC 6.3.3.3). Catalysed by dethiobiotin synthetase: bioD (RIN60_10810), bioD (RIN60_16045).
5. Dethiobiotin => Biotin. Dethiobiotin + Sulfur donor + 2 S-Adenosyl-L-methionine + 2 e- + 2 H+ <=> Biotin + 2 L-Methionine + 2 5'-Deoxyadenosine (R01078, EC 2.8.1.6). Catalysed by biotin synthase: bioB (RIN60_16060).

## Molybdenum cofactor biosynthesis, GTP => molybdenum cofactor (module M00880, complete in this genome)
1. GTP => (8S)-3',8-Cyclo-7,8-dihydroguanosine 5'-triphosphate. GTP + S-Adenosyl-L-methionine + Reduced acceptor <=> (8S)-3',8-Cyclo-7,8-dihydroguanosine 5'-triphosphate + 5'-Deoxyadenosine + L-Methionine + Acceptor (R09394, EC 4.1.99.22). Catalysed by GTP 3',8-cyclase: moaA (RIN60_16010).
2. (8S)-3',8-Cyclo-7,8-dihydroguanosine 5'-triphosphate => Precursor Z. (8S)-3',8-Cyclo-7,8-dihydroguanosine 5'-triphosphate + H2O <=> Precursor Z + Diphosphate (R11372, EC 4.6.1.17). Catalysed by cyclic pyranopterin monophosphate synthase: moaC (RIN60_16000).
3. Precursor Z => Molybdopterin. Precursor Z + 2 Thiocarboxy-[sulfur-carrier protein] <=> Molybdopterin + 2 Sulfur-carrier protein (R09395, EC 2.8.1.12). Catalysed by molybdopterin synthase catalytic subunit: moaE (RIN60_15990).
4. Molybdopterin => Adenylated molybdopterin. ATP + Molybdopterin <=> Diphosphate + Adenylated molybdopterin (R09726, EC 2.7.7.75). Catalysed by molybdopterin adenylyltransferase: moaB (RIN60_16005); molybdopterin adenylyltransferase: mog (RIN60_19375).
5. Adenylated molybdopterin => Molybdoenzyme molybdenum cofactor. Adenylated molybdopterin + Molybdate <=> Molybdoenzyme molybdenum cofactor + AMP + H2O (R09735, EC 2.10.1.1). Catalysed by molybdopterin molybdotransferase: moeA (RIN60_15780).

## Adenine ribonucleotide biosynthesis, IMP => ADP,ATP (module M00049, complete in this genome)
1. IMP => N6-(1,2-Dicarboxyethyl)-AMP. GTP + IMP + L-Aspartate <=> GDP + Orthophosphate + N6-(1,2-Dicarboxyethyl)-AMP (R01135, EC 6.3.4.4). Catalysed by adenylosuccinate synthase: purA (RIN60_20420).
2. N6-(1,2-Dicarboxyethyl)-AMP => AMP. N6-(1,2-Dicarboxyethyl)-AMP <=> Fumarate + AMP (R01083, EC 4.3.2.2). Catalysed by adenylosuccinate lyase: RIN60_06850, purB (RIN60_13535).
3. AMP => ADP. ATP + AMP <=> 2 ADP (R00127, EC 2.7.4.3). Catalysed by adenylate kinase: adk (RIN60_17225).
4. ADP => ATP. ATP + NDP <=> ADP + Nucleoside triphosphate (R00331, EC 2.7.4.6). Catalysed by nucleoside-diphosphate kinase: ndk.

## Lipoic acid biosynthesis, plants and bacteria, octanoyl-ACP => dihydrolipoyl-E2/H (module M00881, complete in this genome)
1. Octanoyl-[acp] => [Lipoyl-carrier protein E2]-N6-octanoyl-L-lysine. Octanoyl-[acp] + Lipoyl-carrier protein E2 <=> [Lipoyl-carrier protein E2]-N6-octanoyl-L-lysine + Acyl-carrier protein (R12427, EC 2.3.1.181). Catalysed by lipoyl(octanoyl) transferase: lipB (RIN60_16700).
2. [Lipoyl-carrier protein E2]-N6-octanoyl-L-lysine => Enzyme N6-(dihydrolipoyl)lysine. [Lipoyl-carrier protein E2]-N6-octanoyl-L-lysine + [Fe-S] cluster scaffold protein carrying a [4Fe-4S]2+ cluster + 2 S-Adenosyl-L-methionine + 2 Reduced [2Fe-2S] ferredoxin + 8 H+ <=> Enzyme N6-(dihydrolipoyl)lysine + [Fe-S] cluster scaffold protein + 2 Hydrogen sulfide + 4 Fe2+ + 2 L-Methionine + 2 5'-Deoxyadenosine + 2 Oxidized [2Fe-2S] ferredoxin (R12423, EC 2.8.1.8). Catalysed by lipoyl synthase: lipA (RIN60_16710).
3. From the substrate of step 1: Octanoyl-[acp] => [Glycine cleavage system H]-N6-octanoyl-L-lysine. Octanoyl-[acp] + Glycine cleavage system H <=> [Glycine cleavage system H]-N6-octanoyl-L-lysine + Acyl-carrier protein (R12428, EC 2.3.1.181). Catalysed by lipoyl(octanoyl) transferase: lipB.
4. [Glycine cleavage system H]-N6-octanoyl-L-lysine => Dihydrolipoylprotein. [Glycine cleavage system H]-N6-octanoyl-L-lysine + [Fe-S] cluster scaffold protein carrying a [4Fe-4S]2+ cluster + 2 S-Adenosyl-L-methionine + 2 Reduced [2Fe-2S] ferredoxin + 8 H+ <=> Dihydrolipoylprotein + [Fe-S] cluster scaffold protein + 2 Hydrogen sulfide + 4 Fe2+ + 2 L-Methionine + 2 5'-Deoxyadenosine + 2 Oxidized [2Fe-2S] ferredoxin (R12424, EC 2.8.1.8). Catalysed by lipoyl synthase: lipA.

## Glutathione biosynthesis, glutamate => glutathione (module M00118, complete in this genome)
1. L-Glutamate => gamma-L-Glutamyl-L-cysteine. ATP + L-Glutamate + L-Cysteine <=> ADP + Orthophosphate + gamma-L-Glutamyl-L-cysteine (R00894, EC 6.3.2.2). Catalysed by glutamate---cysteine ligase: gshA (RIN60_05205).
2. gamma-L-Glutamyl-L-cysteine => Glutathione. ATP + gamma-L-Glutamyl-L-cysteine + Glycine <=> ADP + Orthophosphate + Glutathione (R00497, EC 6.3.2.3). Catalysed by glutathione synthase: gshB (RIN60_03775).

## Cobalamin biosynthesis, anaerobic, uroporphyrinogen III => sirohydrochlorin => cobyrinate a,c-diamide (module M00924, partly present)
1. Uroporphyrinogen III => Precorrin 2. Reaction R03194 (cysG, hemX), as in step 6 of module M00846.
2. Precorrin 2 => Sirohydrochlorin. Reaction R03947 (cysG), as in step 7 of module M00846.
3. Sirohydrochlorin => Cobalt-sirohydrochlorin. Sirohydrochlorin + Cobalt ion <=> Cobalt-sirohydrochlorin + 2 H+ (R05807, EC 4.99.1.3). Catalysed by sirohydrochlorin cobaltochelatase: RIN60_04535.
4. Cobalt-sirohydrochlorin => Cobalt-factor III. Cobalt-sirohydrochlorin + S-Adenosyl-L-methionine <=> Cobalt-factor III + S-Adenosyl-L-homocysteine (R05808, EC 2.1.1.151). Catalysed by precorrin-2/cobalt-factor-2 C20-methyltransferase: RIN60_04540.
5. Cobalt-factor III => Cobalt-precorrin 4. S-Adenosyl-L-methionine + Cobalt-factor III + Reduced acceptor <=> S-Adenosyl-L-homocysteine + Cobalt-precorrin 4 + Acceptor (R11580, EC 2.1.1.272). Catalysed by precorrin-3B C17-methyltransferase / cobalt-factor III methyltransferase: RIN60_04525.
6. Cobalt-precorrin 4 => Cobalt-precorrin 5A. Cobalt-precorrin 4 + S-Adenosyl-L-methionine <=> Cobalt-precorrin 5A + S-Adenosyl-L-homocysteine (R05810, EC 2.1.1.271). Catalysed by precorrin-4/cobalt-precorrin-4 C11-methyltransferase: RIN60_04515.
7. Cobalt-precorrin 5A => Cobalt-precorrin 5B. Cobalt-precorrin 5A + H2O <=> Cobalt-precorrin 5B + Acetaldehyde (R07772, EC 3.7.1.12). Catalysed by cobalt-precorrin 5A hydrolase: cbiG (RIN60_04520).
8. Cobalt-precorrin 5B => Cobalt-precorrin 6. Cobalt-precorrin 5B + S-Adenosyl-L-methionine <=> Cobalt-precorrin 6 + S-Adenosyl-L-homocysteine (R07773, EC 2.1.1.195). Catalysed by cobalt-precorrin-5B (C1)-methyltransferase: cbiD (RIN60_04500).
9. Cobalt-precorrin 6 => Cobalt-dihydro-precorrin 6. Cobalt-precorrin 6 + NADH + H+ <=> Cobalt-dihydro-precorrin 6 + NAD+ (R05812, EC 1.3.1.106). Catalysed by precorrin-6A/cobalt-precorrin-6A reductase: RIN60_04530.
10. Cobalt-dihydro-precorrin 6 => Cobalt-precorrin 7. Cobalt-dihydro-precorrin 6 + S-Adenosyl-L-methionine <=> Cobalt-precorrin 7 + S-Adenosyl-L-homocysteine + CO2 (R07774, EC 2.1.1.196). Catalysed by cobalt-precorrin-6B (C15)-methyltransferase: RIN60_04510.
11. Cobalt-precorrin 7 => Cobalt-precorrin 8. Cobalt-precorrin 7 + S-Adenosyl-L-methionine <=> Cobalt-precorrin 8 + S-Adenosyl-L-homocysteine (R07775, EC 2.1.1.289). Catalysed by cobalt-precorrin-7 (C5)-methyltransferase: RIN60_04505.
12. Cobalt-precorrin 8 <=> Cobyrinate (R05814, EC 5.4.99.60). Catalysed by precorrin-8X/cobalt-precorrin-8 methylmutase: RIN60_04495.
13. Cobyrinate => Cob(II)yrinate a,c diamide. Cobyrinate + 2 L-Glutamine + 2 ATP + 2 H2O <=> Cob(II)yrinate a,c diamide + 2 L-Glutamate + 2 ADP + 2 Orthophosphate (R05815, EC 6.3.5.11). Catalysed by cobyrinic acid a,c-diamide synthase: RIN60_04485.

## Menaquinone biosynthesis, chorismate (+ polyprenyl-PP) => menaquinol (module M00116, partly present)
1. Chorismate <=> Isochorismate (R01717, EC 5.4.4.2). Catalysed by menaquinone-specific isochorismate synthase: menF (RIN60_07380).
2. Isochorismate => 2-Succinyl-5-enolpyruvyl-6-hydroxy-3-cyclohexene-1-carboxylate. Isochorismate + 2-Oxoglutarate <=> 2-Succinyl-5-enolpyruvyl-6-hydroxy-3-cyclohexene-1-carboxylate + CO2 (R08165, EC 2.2.1.9). Catalysed by 2-succinyl-5-enolpyruvyl-6-hydroxy-3-cyclohexene-1-carboxylate synthase: menD (RIN60_07385).
3. 2-Succinyl-5-enolpyruvyl-6-hydroxy-3-cyclohexene-1-carboxylate => (1R,6R)-6-Hydroxy-2-succinylcyclohexa-2,4-diene-1-carboxylate. 2-Succinyl-5-enolpyruvyl-6-hydroxy-3-cyclohexene-1-carboxylate <=> (1R,6R)-6-Hydroxy-2-succinylcyclohexa-2,4-diene-1-carboxylate + Pyruvate (R08166, EC 4.2.99.20). Catalysed by 2-succinyl-6-hydroxy-2,4-cyclohexadiene-1-carboxylate synthase: menH (RIN60_07390).
4. (1R,6R)-6-Hydroxy-2-succinylcyclohexa-2,4-diene-1-carboxylate => 2-Succinylbenzoate. 2-Succinylbenzoate + H2O <=> (1R,6R)-6-Hydroxy-2-succinylcyclohexa-2,4-diene-1-carboxylate (R04031, EC 4.2.1.113). Catalysed by o-succinylbenzoate synthase: menC (RIN60_07400).
5. 2-Succinylbenzoate => 2-Succinylbenzoyl-CoA. ATP + 2-Succinylbenzoate + CoA <=> AMP + Diphosphate + 2-Succinylbenzoyl-CoA (R04030, EC 6.2.1.26). Catalysed by o-succinylbenzoate---CoA ligase: menE (RIN60_07405).
6. 2-Succinylbenzoyl-CoA => 1,4-Dihydroxy-2-naphthoyl-CoA. Reaction R07263. No gene is listed for this step.
7. 1,4-Dihydroxy-2-naphthoyl-CoA => 1,4-Dihydroxy-2-naphthoate. 1,4-Dihydroxy-2-naphthoyl-CoA + H2O <=> 1,4-Dihydroxy-2-naphthoate + CoA (R07262, EC 3.1.2.28). Catalysed by 1,4-dihydroxy-2-naphthoyl-CoA hydrolase: menI (RIN60_10285).
8. 1,4-Dihydroxy-2-naphthoate + all-trans-Polyprenyl diphosphate => Demethylmenaquinol. all-trans-Polyprenyl diphosphate + 1,4-Dihydroxy-2-naphthoate <=> Demethylmenaquinol + Diphosphate + CO2 (R10757, EC 2.5.1.74). Catalysed by 1,4-dihydroxy-2-naphthoate polyprenyltransferase: menA (RIN60_22260).
9. Demethylmenaquinol => Menaquinol. Demethylmenaquinol + S-Adenosyl-L-methionine <=> Menaquinol + S-Adenosyl-L-homocysteine (R09736, EC 2.1.1.163). Catalysed by demethylmenaquinone methyltransferase / 2-methoxy-6-polyprenyl-1,4-benzoquinol methylase: ubiE.

## Cobalamin biosynthesis, aerobic, uroporphyrinogen III => precorrin 2 => cobyrinate a,c-diamide (module M00925, partly present)
1. Uroporphyrinogen III => Precorrin 2. Reaction R03194 (cysG, hemX), as in step 6 of module M00846.
2. Precorrin 2 => Precorrin 3A. S-Adenosyl-L-methionine + Precorrin 2 <=> S-Adenosyl-L-homocysteine + Precorrin 3A + H+ (R03948, EC 2.1.1.130). Catalysed by precorrin-2/cobalt-factor-2 C20-methyltransferase: RIN60_04540.
3. Precorrin 3A => Precorrin 3B. Reaction R05217. No gene is listed for this step.
4. Precorrin 3B => Precorrin 4. S-Adenosyl-L-methionine + Precorrin 3B <=> S-Adenosyl-L-homocysteine + Precorrin 4 (R05180, EC 2.1.1.131). Catalysed by precorrin-3B C17-methyltransferase / cobalt-factor III methyltransferase: RIN60_04525.
5. Precorrin 4 => Precorrin 5. S-Adenosyl-L-methionine + Precorrin 4 <=> S-Adenosyl-L-homocysteine + Precorrin 5 (R05181, EC 2.1.1.133). Catalysed by precorrin-4/cobalt-precorrin-4 C11-methyltransferase: RIN60_04515.
6. Precorrin 5 => Precorrin 6X. Reaction R05219. No gene is listed for this step.
7. Precorrin 6X => Precorrin 6Y. Precorrin 6Y + NADP+ <=> Precorrin 6X + NADPH + H+ (R05150, EC 1.3.1.54). Catalysed by precorrin-6A/cobalt-precorrin-6A reductase: RIN60_04530.
8. Precorrin 6Y => Precorrin 8X. Reaction R05149. No gene is listed for this step.
9. Precorrin 8X <=> Hydrogenobyrinate (R05177, EC 5.4.99.61). Catalysed by precorrin-8X/cobalt-precorrin-8 methylmutase: RIN60_04495.
10. Hydrogenobyrinate => Hydrogenobyrinate a,c diamide. Hydrogenobyrinate + 2 L-Glutamine + 2 ATP + 2 H2O <=> Hydrogenobyrinate a,c diamide + 2 Orthophosphate + 2 L-Glutamate + 2 ADP (R05224, EC 6.3.5.9). Catalysed by cobyrinic acid a,c-diamide synthase: RIN60_04485.
11. Hydrogenobyrinate a,c diamide => Cob(II)yrinate a,c diamide. Reaction R05227. No gene is listed for this step.

## C1-unit interconversion, prokaryotes (module M00140, partly present)
1. Tetrahydrofolate => 5,10-Methylenetetrahydrofolate. 5,10-Methylenetetrahydrofolate + Glycine + H2O <=> Tetrahydrofolate + L-Serine (R00945, EC 2.1.2.1). Catalysed by glycine hydroxymethyltransferase: glyA (RIN60_06180).
2. 5,10-Methylenetetrahydrofolate <=> 5,10-Methenyltetrahydrofolate. 5,10-Methylenetetrahydrofolate + NADP+ <=> 5,10-Methenyltetrahydrofolate + NADPH (R01220, EC 1.5.1.5). Catalysed by methylenetetrahydrofolate dehydrogenase (NADP+) / methenyltetrahydrofolate cyclohydrolase: folD (RIN60_17045).
3. 5,10-Methenyltetrahydrofolate <=> 10-Formyltetrahydrofolate. 5,10-Methenyltetrahydrofolate + H2O <=> 10-Formyltetrahydrofolate + H+ (R01655, EC 3.5.4.9). Catalysed by methylenetetrahydrofolate dehydrogenase (NADP+) / methenyltetrahydrofolate cyclohydrolase: folD.
4. 10-Formyltetrahydrofolate => Tetrahydrofolate. Reaction R00943. No gene is listed for this step.

## Further reactions
- Coproporphyrin III => Fe-coproporphyrin III. Fe-coproporphyrin III + 2 H+ <=> Coproporphyrin III + Fe2+ (R11329, EC 4.99.1.9). Catalysed by protoporphyrin/coproporphyrin ferrochelatase: hemH.
- D-Fructose 6-phosphate => D-Mannose 6-phosphate. D-Mannose 6-phosphate <=> D-Fructose 6-phosphate (R00772, EC 5.3.1.8). Catalysed by mannose-6-phosphate isomerase: manA (RIN60_12160).
- D-Glucose 1-phosphate => UDP-glucose. UTP + D-Glucose 1-phosphate <=> Diphosphate + UDP-glucose (R00289, EC 2.7.7.9). Catalysed by UTP--glucose-1-phosphate uridylyltransferase: galF (RIN60_08265), galU (RIN60_10035).
- UDP-glucose => UDP-glucuronate. UDP-glucose + H2O + 2 NAD+ <=> UDP-glucuronate + 2 NADH + 2 H+ (R00286, EC 1.1.1.22). Catalysed by UDPglucose 6-dehydrogenase: ugd (RIN60_08320).
- Thiamin monophosphate => Thiamine. Thiamin monophosphate + H2O <=> Thiamine + Orthophosphate (R02135, EC 3.1.3.1). Catalysed by alkaline phosphatase: phoA.
- 3-Aminopropanal => beta-Alanine. 3-Aminopropanal + NAD+ + H2O <=> beta-Alanine + NADH + H+ (R00904, EC 1.2.1.3). Catalysed by aldehyde dehydrogenase (NAD+): RIN60_07165.
- 8-Amino-7-(carboxyamino)nonanoate => Dethiobiotin. 8-Amino-7-(carboxyamino)nonanoate + ATP <=> Dethiobiotin + ADP + Orthophosphate (R12934, EC 6.3.3.3). Catalysed by dethiobiotin synthetase: bioD.
- Chorismate => 4-Amino-4-deoxychorismate. Chorismate + L-Glutamine <=> 4-Amino-4-deoxychorismate + L-Glutamate (R01716, EC 2.6.1.85). Catalysed by para-aminobenzoate synthetase component II: pabA (RIN60_01895); para-aminobenzoate synthetase component I: pabB (RIN60_09365).
- 4-Amino-4-deoxychorismate => 4-Aminobenzoate. 4-Amino-4-deoxychorismate <=> 4-Aminobenzoate + Pyruvate (R05553, EC 4.1.3.38). Catalysed by 4-amino-4-deoxychorismate lyase: pabC (RIN60_13710).
- Phylloquinone => Phylloquinol. Phylloquinone + NADH + H+ <=> Phylloquinol + NAD+ (R03816, EC 1.6.5.2). Catalysed by NAD(P)H dehydrogenase (quinone): wrbA (RIN60_14100); NAD(P)H dehydrogenase (quinone): RIN60_20305.
- Heme => Heme O. Heme + H2O + trans,trans-Farnesyl diphosphate <=> Heme O + Diphosphate (R07411, EC 2.5.1.141). Catalysed by heme o synthase: cyoE (RIN60_17535).
- GTP => 7,8-Dihydroneopterin 3'-triphosphate. GTP + H2O <=> 7,8-Dihydroneopterin 3'-triphosphate + Formate (R00424, EC 3.5.4.16). Catalysed by GTP cyclohydrolase IA: folE.
- 7,8-Dihydroneopterin 3'-triphosphate => 6-Pyruvoyltetrahydropterin. 7,8-Dihydroneopterin 3'-triphosphate <=> 6-Pyruvoyltetrahydropterin + Triphosphate (R04286, EC 4.2.3.12). Catalysed by 6-pyruvoyltetrahydropterin/6-carboxytetrahydropterin synthase: queD (RIN60_04760).
- 4-Methyl-5-(2-phosphooxyethyl)thiazole + 4-Amino-5-hydroxymethyl-2-methylpyrimidine diphosphate => Thiamin monophosphate. 4-Amino-5-hydroxymethyl-2-methylpyrimidine diphosphate + 4-Methyl-5-(2-phosphooxyethyl)thiazole <=> Diphosphate + Thiamin monophosphate (R03223, EC 2.5.1.3). Catalysed by thiamine-phosphate pyrophosphorylase: thiE.
- Menaquinone => Menaquinol. Menaquinone + H+ + NADH <=> Menaquinol + NAD+ (R02964, EC 1.6.5.2). Catalysed by NAD(P)H dehydrogenase (quinone): wrbA; NAD(P)H dehydrogenase (quinone): RIN60_20305.
- NAD+ => NADP+. ATP + NAD+ <=> ADP + NADP+ (R00104, EC 2.7.1.23). Catalysed by NAD+ kinase: nadK (RIN60_05505).
- 6-Hydroxymethyl-7,8-dihydropterin diphosphate => N-[(7,8-Dihydropterin-6-yl)methyl]-4-(beta-D-ribofuranosyl)aniline 5'-phosphate. 6-Hydroxymethyl-7,8-dihydropterin diphosphate + 4-(beta-D-Ribofuranosyl)aniline 5'-phosphate <=> N-[(7,8-Dihydropterin-6-yl)methyl]-4-(beta-D-ribofuranosyl)aniline 5'-phosphate + Diphosphate (R10339, EC 2.5.1.105). Catalysed by 7,8-dihydropterin-6-yl-methyl-4-(beta-D-ribofuranosyl)aminobenzene 5'-phosphate synthase: RIN60_11590.
- Dihydrofolate <=> Folate. Dihydrofolate + NAD+ <=> Folate + NADH + H+ (R02235, EC 1.5.1.3). Catalysed by dihydrofolate reductase: folA.
- Folate => Tetrahydrofolate. Tetrahydrofolate + 2 NAD+ <=> Folate + 2 NADH + 2 H+ (R00937, EC 1.5.1.3). Catalysed by dihydrofolate reductase: folA.
- Tetrahydrofolate <=> THF-L-glutamate. ATP + Tetrahydrofolate + L-Glutamate <=> ADP + Orthophosphate + THF-L-glutamate (R00942, EC 6.3.2.17). Catalysed by dihydrofolate synthase / folylpolyglutamate synthase: folC.
- Folate => Tetrahydrofolate. Tetrahydrofolate + 2 NADP+ <=> Folate + 2 NADPH + 2 H+ (R00940, EC 1.5.1.3). Catalysed by dihydrofolate reductase: folA.
- Dihydrofolate <=> Folate. Dihydrofolate + NADP+ <=> Folate + NADPH + H+ (R02236, EC 1.5.1.3). Catalysed by dihydrofolate reductase: folA.
- UDP-glucuronate <=> UDP-D-galacturonate (R01385, EC 5.1.3.6). Catalysed by UDP-glucuronate 4-epimerase: RIN60_08325.
- 4-Amino-5-hydroxymethyl-2-methylpyrimidine => 4-Amino-2-methyl-5-(phosphooxymethyl)pyrimidine. ATP + 4-Amino-5-hydroxymethyl-2-methylpyrimidine <=> ADP + 4-Amino-2-methyl-5-(phosphooxymethyl)pyrimidine (R03471, EC 2.7.1.49). Catalysed by hydroxymethylpyrimidine/phosphomethylpyrimidine kinase: thiD.
- 5-(2-Hydroxyethyl)-4-methylthiazole => 4-Methyl-5-(2-phosphooxyethyl)thiazole. ATP + 5-(2-Hydroxyethyl)-4-methylthiazole <=> ADP + 4-Methyl-5-(2-phosphooxyethyl)thiazole (R04448, EC 2.7.1.50). Catalysed by hydroxyethylthiazole kinase: thiM (RIN60_08000).
- Enzyme N6-(dihydrolipoyl)lysine <=> Enzyme N6-(lipoyl)lysine. Enzyme N6-(dihydrolipoyl)lysine + NAD+ <=> Enzyme N6-(lipoyl)lysine + NADH + H+ (R07618, EC 1.8.1.4). Catalysed by dihydrolipoyl dehydrogenase: lpdA (RIN60_18835).
- Pyridoxal <=> Pyridoxal phosphate. ATP + Pyridoxal <=> ADP + Pyridoxal phosphate (R00174, EC 2.7.1.35). Catalysed by pyridoxine kinase: pdxK (RIN60_06705), pdxY (RIN60_12285).
- L-Methionine => S-Adenosyl-L-methionine. Orthophosphate + Diphosphate + S-Adenosyl-L-methionine <=> ATP + L-Methionine + H2O (R00177, EC 2.5.1.6). Catalysed by S-adenosylmethionine synthetase: metK (RIN60_03800).
- Nicotinamide => Nicotinate. Nicotinamide + H2O <=> Nicotinate + Ammonia (R01268, EC 3.5.1.19). Catalysed by nicotinamidase/pyrazinamidase: pncA (RIN60_13265).
- Nicotinate => Nicotinate D-ribonucleotide. Nicotinate D-ribonucleotide + Diphosphate + ADP + Orthophosphate <=> Nicotinate + 5-Phospho-alpha-D-ribose 1-diphosphate + ATP + H2O + H+ (R01724, EC 6.3.4.21). Catalysed by nicotinate phosphoribosyltransferase: pncB (RIN60_15130).
- Cob(I)alamin => Cobamide coenzyme. ATP + Cob(I)alamin <=> Triphosphate + Cobamide coenzyme (R01492, EC 2.5.1.17). Catalysed by cob(I)alamin adenosyltransferase: cobO.
- Pyridoxine <=> Pyridoxine phosphate. ATP + Pyridoxine <=> ADP + Pyridoxine phosphate (R01909, EC 2.7.1.35). Catalysed by pyridoxine kinase: pdxK, pdxY.
- L-Cysteine => [Enzyme]-S-sulfanylcysteine. [Enzyme]-cysteine + L-Cysteine <=> [Enzyme]-S-sulfanylcysteine + L-Alanine (R07460, EC 2.8.1.7). Catalysed by cysteine desulfurase: iscS (RIN60_06255).
- Octanoic acid => [Lipoyl-carrier protein E2]-N6-octanoyl-L-lysine. ATP + Octanoic acid + Lipoyl-carrier protein E2 <=> [Lipoyl-carrier protein E2]-N6-octanoyl-L-lysine + AMP + Diphosphate (R12429, EC 6.3.1.20). Catalysed by lipoate---protein ligase: lplA (RIN60_19545).
- 7,8-Dihydrobiopterin => Tetrahydrobiopterin. Tetrahydrobiopterin + NADP+ <=> 7,8-Dihydrobiopterin + NADPH + H+ (R11765, EC 1.5.1.3). Catalysed by dihydrofolate reductase: folA.
- THF-polyglutamate <=> THF-polyglutamate. ATP + THF-polyglutamate(n) + L-Glutamate <=> ADP + Orthophosphate + THF-polyglutamate(n+1) (R04241, EC 6.3.2.17). Catalysed by dihydrofolate synthase / folylpolyglutamate synthase: folC.

## Other genes on the map
- RIN60_02830: SCP2 domain-containing protein [K24843]

## Modules complete in this genome
- Riboflavin biosynthesis, plants and bacteria, GTP => riboflavin/FMN/FAD (M00125)
- Tetrahydrofolate biosynthesis, GTP => THF (M00126)
- Thiamine biosynthesis, prokaryotes, AIR (+ DXP/tyrosine) => TMP/TPP (M00127)
- Adenine ribonucleotide biosynthesis, IMP => ADP,ATP (M00049)
- De novo pyrimidine biosynthesis, glutamine (+ PRPP) => UMP (M00051)
- Pyrimidine ribonucleotide biosynthesis, UMP => UDP/UTP,CDP/CTP (M00052)
- NAD biosynthesis, aspartate => quinolinate => NAD (M00115)
- Ubiquinone biosynthesis, prokaryotes, chorismate (+ polyprenyl-PP) => ubiquinol (M00117)
- Glutathione biosynthesis, glutamate => glutathione (M00118)
- Pantothenate biosynthesis, valine/L-aspartate => pantothenate (M00119)
- Coenzyme A biosynthesis, pantothenate => CoA (M00120)
- Heme biosynthesis, plants and bacteria, glutamate => heme (M00121)
- Cobalamin biosynthesis, cobyrinate a,c-diamide => cobalamin (M00122)
- Biotin biosynthesis, pimeloyl-ACP/CoA => biotin (M00123)
- Pyridoxal phosphate biosynthesis, erythrose-4P => pyridoxal-P (M00124)
- Pimeloyl-ACP biosynthesis, BioC-BioH pathway, malonyl-ACP => pimeloyl-ACP (M00572)
- Siroheme biosynthesis, glutamyl-tRNA => siroheme (M00846)
- Lipoic acid biosynthesis, plants and bacteria, octanoyl-ACP => dihydrolipoyl-E2/H (M00881)
- Molybdenum cofactor biosynthesis, GTP => molybdenum cofactor (M00880)
- Ubiquinone biosynthesis, O2-independent, prokaryotes, chorismate (+ polyprenyl-PP) => ubiquinol (M00989)
